1415775.6 (emmamglass/PATHGENN): Histidine metabolism
Organism: Clostridium baratii str. Sullivan
14 reactions and 21 genes.
The model file names no subsystems; reactions are grouped by the subsystem or pathway that their identifiers have in BiGG, VMH, KEGG or MetaCyc, so a group may be only a fragment of its pathway.
The model names genes by KEGG entries, such as fli:Fleli_0206. These are probably homologs, not this organism's own genes.

1. 4-imidazolone-5-propanoate amidohydrolase, EC 3.5.2.7
   4-Imidazolone-5-propanoate + H2O → N-Formimino-L-glutamate  (cytosol)
   Genes: fli:Fleli_0206

2. 5-Formiminotetrahydrofolate:L-glutamate N-formiminotransferase, EC 2.1.2.5
   5-Formiminotetrahydrofolate + L-Glutamate ⇌ N-Formimino-L-glutamate + Tetrahydrofolate  (cytosol)
   Genes: caci:CLOAM0177

3. Imidazole acetaldehyde:NAD+ oxidoreductase, EC 1.2.1.3
   Imidazole acetaldehyde + H2O + NAD ⇌ 4-Imidazoleacetate + NADH + 2 H+  (cytosol)
   Genes: cbv:U729_1455

4. Phosphoribosyladenosine Triphosphate:Pyrophosphate Phosphoribosyltransferase, EC 2.4.2.17
   ATP + PRPP → Phosphoribosyl-ATP + PPi + H+  (cytosol)
   Genes: cbv:U729_1851 or cbv:U729_1852

5. Phosphoribosyl-Atp Pyrophosphatase, EC 3.6.1.31
   H2O + Phosphoribosyl-ATP → PPi + 2 H+ + Phosphoribosyl-AMP  (cytosol)
   Genes: cbv:U729_1860 or vff:VITFI_CDS0187

6. 1-(5-phospho-D-ribosyl)-AMP 1,6-hydrolase, EC 3.5.4.19
   Phosphoribosyl-AMP + H2O ⇌ phosphoribosylformiminoaicar-phosphate  (cytosol)
   Genes: cbv:U729_1859 or vff:VITFI_CDS0187

7. 1-(5-Phosphoribosyl)-5-[(5-Phosphoribosylamino)Methylideneamino]Imidazole-4-Carboxamide Ketol-Isomerase, EC 5.3.1.16
   phosphoribosylformiminoaicar-phosphate ⇌ phosphoribulosylformimino-AICAR-phosphate  (cytosol)
   Genes: cbv:U729_1857

8. GLUTAMIDOTRANS-RXN, EC 2.4.2.-, 4.1.3.-, 4.3.2.10
   phosphoribulosylformimino-AICAR-phosphate + L-Glutamine → L-Glutamate + H+ + D-erythro-imidazol-glycerol-phosphate + AICAR  (cytosol)
   Genes: cbv:U729_1856 or cbv:U729_1858

9. 5-Amino-2-oxopentanoate:2-oxoglutarate aminotransferase, EC 2.6.1.9
   imidazole acetol-phosphate + L-Glutamate ⇌ 2-Oxoglutarate + L-histidinol-phosphate  (cytosol)
   Genes: cbv:U729_1854 or cbv:U729_768 or cku:UL82_00420

10. HISTIDPHOS-RXN, EC 3.1.3.15
   H2O + L-histidinol-phosphate → Phosphate + L-Histidinol  (cytosol)
   Genes: cbv:U729_1883 or bkw:BkAM31D_10125 or cbv:U729_195 or cbv:U729_2281

11. Histidinol dehydrogenase, EC 1.1.1.23
   NAD + L-Histidinol ⇌ NADH + H+ + L-Histidinal  (cytosol)
   Genes: cbv:U729_1853

12. Histidinal dehydrogenase, EC 1.1.1.23
   L-Histidinal + H2O + NAD ⇌ L-Histidine + NADH + 2 H+  (cytosol)
   Genes: cbv:U729_1853

13. L-Histidine Carboxy-Lyase (Histamine-Forming), EC 4.1.1.22, 4.1.1.28
   H+ + L-Histidine → Histamine + CO2  (cytosol)
   Genes: cbv:U729_2405

14. D-erythro-1-(Imidazol-4-yl)glycerol 3-phosphate hydro-lyase, EC 4.2.1.19
   D-erythro-imidazol-glycerol-phosphate → H2O + imidazole acetol-phosphate  (cytosol)
   Genes: cbv:U729_1855

Genes: cbv:U729_1883, bkw:BkAM31D_10125, cbv:U729_195, cbv:U729_2281, cbv:U729_1854, cbv:U729_768, cku:UL82_00420, caci:CLOAM0177, cbv:U729_1859, vff:VITFI_CDS0187, cbv:U729_1853, fli:Fleli_0206, cbv:U729_2405, cbv:U729_1455, cbv:U729_1855, cbv:U729_1851, cbv:U729_1852, cbv:U729_1860, cbv:U729_1856, cbv:U729_1858, cbv:U729_1857